Histidine metabolism in Escherichia coli KTE85
Subsystem of AGORA2 Escherichia coli KTE85, a genome-scale metabolic model of Escherichia coli KTE85, version 2.01. It holds 16 reactions and 19 genes.

- ATP + 5-Phospho-alpha-D-ribose 1-diphosphate -> Diphosphate + 1-(5-Phosphoribosyl)-ATP in the cytosol. ATP phosphoribosyltransferase (EC 2.4.2.17), encoded by 1169364.3.2157_1.peg.
- H2O + 1-(5-Phosphoribosyl)-ATP -> H+ + Diphosphate + 1-(5-Phosphoribosyl)-AMP in the cytosol. phosphoribosyl-ATP pyrophosphatase (EC 3.6.1.31), encoded by 1169364.3.2164_5_4.peg.
- H2O + 1-(5-Phosphoribosyl)-AMP -> 1-(5-Phosphoribosyl)-5-[(5-phosphoribosylamino)methylideneamino]imidazole-4-carboxamide in the cytosol. phosphoribosyl-AMP cyclohydrolase (EC 3.5.4.19), encoded by 1169364.3.2164_5_4.peg.
- 1-(5-Phosphoribosyl)-5-[(5-phosphoribosylamino)methylideneamino]imidazole-4-carboxamide <-> 5-[(5-phospho-1-deoxyribulos-1-ylamino)methylideneamino]-1-(5-phosphoribosyl)imidazole-4-carboxamide in the cytosol. 1-(5-phosphoribosyl)-5-[(5-phosphoribosylamino)methylideneamino)imidazole-4-carboxamide isomerase (EC 5.3.1.16), encoded by 1169364.3.2162_6.peg.
- L-glutamine + 5-[(5-phospho-1-deoxyribulos-1-ylamino)methylideneamino]-1-(5-phosphoribosyl)imidazole-4-carboxamide -> 5-Amino-1-(5-Phospho-D-ribosyl)imidazole-4-carboxamide + D-erythro-1-(Imidazol-4-yl)glycerol 3-phosphate + L-glutamate + H+ in the cytosol. Imidazole-glycerol-3-phosphate synthase (EC 2.4.2.-), encoded by 1169364.3.2161_7.peg.
- D-erythro-1-(Imidazol-4-yl)glycerol 3-phosphate -> H2O + 3-(Imidazol-4-yl)-2-oxopropyl phosphate in the cytosol. imidazoleglycerol-phosphate dehydratase (EC 4.2.1.19), encoded by 1169364.3.2160_11_8.peg.
- 2-Oxoglutarate + L-Histidinol phosphate <-> L-glutamate + 3-(Imidazol-4-yl)-2-oxopropyl phosphate in the cytosol. Histidinol-phosphate aminotransferase (EC 2.6.1.9), encoded by 1169364.3.2159_9.peg.
- N-Formimidoyl-L-glutamate + H2O + H+ -> Formamide + L-glutamate in the cytosol. formimidoylglutamase (EC 3.5.3.8), encoded by WGO_RS01945.
- H2O + L-Histidinol phosphate -> L-Histidinol + phosphate in the cytosol. histidinol-phosphatase (EC 3.1.3.15), encoded by 1169364.3.2160_11_8.peg.
- H2O + L-Histidinol + 2 NAD+ -> 3 H+ + L-histidine + 2 NADH in the cytosol. histidinol dehydrogenase (EC 1.1.1.23), encoded by 1169364.3.2158_15.peg.
- H+ + L-histidine -> CO2 + Histamine in the cytosol. Histidine Decarboxylase (EC 4.1.1.22, 4.1.1.28), encoded by WP_001005579.1 or WGO_RS02195.
- L-Histidinol + NAD+ <-> H+ + L-Histidinal + NADH in the cytosol. L-histidinol:NAD+ oxidoreductase, encoded by (WGO_RS13310 or WP_001445483.1) or (WGO_RS13310 or WP_001445483.1).
- H2O + L-Histidinal + NAD+ -> 2 H+ + L-histidine + NADH in the cytosol. L-histidinal:NAD+ oxidoreductase, encoded by (WGO_RS13310 or WP_001445483.1) or (WP_001445483.1 or WGO_RS13310).
- H2O + imidazole-4-acetaldehyde + NAD+ -> 2 H+ + imidazol-4-ylacetate + NADH in the cytosol. Imidazole Acetaldeyde Dehydrogenase (EC 1.2.1.3), encoded by WP_000153502.1 or WP_000115979.1 or WP_001075694.1 or WP_000997839.1 or WP_001540054.1.
- H2O + Indole-3-acetamide -> indole-3-acetate + Ammonium in the cytosol. iad[c] amidohydrolase (EC 3.5.1.4), encoded by WGO_RS10140.
- H2O + N-Formyl-L-aspartate <-> L-aspartate + Formate in the cytosol. N-Formyl-L-aspartate amidohydrolase, encoded by WGO_RS15010.